fermentation to 2-methylbutanoate in Brevibacterium linens
Subsystem of Brevibacterium_linens_Metacyc (JunGeng/Microbiota-D3), a genome-scale metabolic model of Brevibacterium linens. It holds 3 reactions and 4 genes.

1. S-2-methylbutryl-CoA:FAD oxidoreductase;2-methylbutanoyl-CoA dehydrogenase (2-METHYLACYL-COA-DEHYDROGENASE-RXN), EC 1.3.8.5
   2-methylbutanoyl-CoA + ETF-Oxidized + H+ ⇌ (E)-2-methylcrotonoyl-CoA + ETF-Reduced  (system)
   Genes: WP_062861219.1

2. 2-methyl-3-hydroxybutyryl-CoA hydro-lyase;tiglyl-CoA hydrase (TIGLYLCOA-HYDROXY-RXN), EC 4.2.1.17
   (2S,3S)-3-hydroxy-2-methylbutanoyl-CoA ⇌ (E)-2-methylcrotonoyl-CoA + H2O  (system)
   Genes: WP_039206276.1

3. 2-methylacetoacetyl-coenzyme A reductase;3-hydroxy-2-methylbutyryl-CoA dehydrogenase (1.1.1.178-RXN), EC 1.1.1.178
   (2S,3S)-3-hydroxy-2-methylbutanoyl-CoA + NAD+ ⇌ 2-methylacetoacetyl-CoA + NADH + H+  (system)
   Genes: WP_039212103.1 or WP_062860832.1

Genes: WP_062861219.1, WP_039212103.1, WP_062860832.1, WP_039206276.1